Limonene and pinene degradation in Capnocytophaga sputigena
Subsystem of 1019.4 (emmamglass/ProbioticsAndWomensHealth), a genome-scale metabolic model of Capnocytophaga sputigena. It holds 5 reactions and 2 genes.
The model file names no subsystems; reactions are grouped by the subsystem or pathway that their identifiers have in BiGG, VMH, KEGG or MetaCyc, so a group may be only a fragment of its pathway.
Gene identifiers with a prefix, such as apra:G3A50_17825, appear to be sequence matches in KEGG and can belong to other species.

1. limonene,NADPH:oxygen oxidoreductase (rxn16230_c), EC 1.14.13.107
   O2 + (+)-Limonene + NADPH + H+ → Limonene oxide + H2O + NADP  (cytosol)
   Genes: apra:G3A50_17825

2. (S)-limonene,NADH:oxygen oxidoreductase (rxn16222_c), EC 1.14.13.107
   Limonene + NADH + O2 + H+ → (4S)-Limonene-1,2-epoxide + H2O + NAD  (cytosol)
   Genes: apra:G3A50_17825

3. Limonene 1,2-Monooxygenase (rxn04264_c), EC 1.14.13.107
   NADH + O2 + H+ + (+)-Limonene → H2O + NAD + Limonene oxide  (cytosol)
   Genes: apra:G3A50_17825

4. (S)-limonene,NADPH:oxygen oxidoreductase (rxn16226_c), EC 1.14.13.107
   NADPH + O2 + H+ + Limonene → H2O + NADP + (4S)-Limonene-1,2-epoxide  (cytosol)
   Genes: apra:G3A50_17825

5. Perillyl-alcohol:NAD+ oxidoreductase (rxn02772_c), EC 1.1.1.144
   Perillyl alcohol + NAD ⇌ Perillaldehyde + NADH + H+  (cytosol)
   Genes: ag:AAC25032